Model Exported from COBRA Toolbox (emilpaulitz/PCM): MetaCyc:phylloquinol biosynthesis
Organism: an organism or community that the file does not name
5 reactions and 3 genes.

1. phytyl-diphosphate:2-carboxy-1,4-naphthoquinone phytyltransferase (R12255), EC 2.5.1.130
   [PR010401] Phytyl_diphosphate + 2-Carboxy-1,4-naphthoquinone + 0.865382 prot_Q0WUA3 → Diphosphate, Pyrophosphate + 2-Phytyl-1,4-naphthoquinone + CO2, carbon dioxide  (chloroplast)
   Genes: At1g60600
   Note: Evidence and GPR from Uniprot or BRENDA

2. NADPH:demethylphylloquinone oxidoreductase (R11061), EC 1.6.5.12
   Nicotinamide adenine dinucleotide phosphate - reduced + H+, proton + 2-Phytyl-1,4-naphthoquinone + 1.78686 prot_Q8GXR9 → Nicotinamide adenine dinucleotide phosphate + Demethylphylloquinol  (chloroplast)
   Genes: At5g08740

3. S-adenosyl-L-methionine:2-phytyl-1,4-naphthoquinol C-methyltransferase (R04994), EC 2.1.1.329
   Demethylphylloquinol + S-Adenosylmethionine + 18.3403 prot_Q3ED65 → H+, proton + Phylloquinol + Adenosylhomocysteine  (chloroplast)
   Genes: At1g23360

4. S-adenosyl-L-methionine:2-phytyl-1,4-naphthoquinol C-methyltransferase (reversible) (R04994_REV), EC 2.1.1.329
   H+, proton + Phylloquinol + Adenosylhomocysteine + 18.3403 prot_Q3ED65 → Demethylphylloquinol + S-Adenosylmethionine  (chloroplast)
   Genes: At1g23360

5. NADPH:demethylphylloquinone oxidoreductase (reversible) (R11061_REV), EC 1.6.5.12
   Nicotinamide adenine dinucleotide phosphate + Demethylphylloquinol + 3.08091 prot_Q8GXR9 → Nicotinamide adenine dinucleotide phosphate - reduced + H+, proton + 2-Phytyl-1,4-naphthoquinone  (chloroplast)
   Genes: At5g08740

Genes: At1g23360, At5g08740, At1g60600